One subsystem of AGORA2 Staphylococcus epidermidis NIH051475, a genome-scale metabolic model of Staphylococcus epidermidis NIH051475, version 2.01: 3 reactions and 3 genes.

reaction | equation | compartment | EC | gene rule | PMID
Sphingomyelin Phosphodiesterase | H2O + sphingomyelin betaine -> choline phosphate(1-) + N-acylsphingosine + H+ | cytosol | 3.1.4.12 | HMPREF1385_RS09550 or HMPREF1385_RS03110 | -
S-Adenosyl-L-Methionine:Phosphodimethylethanolamine N-Methyltransferase | Phosphodimethylethanolamine + S-Adenosyl-L-methionine <-> S-Adenosyl-L-homocysteine + choline phosphate(1-) | cytosol | 2.1.1.103 | cobA | -
S-Adenosyl-L-Methionine:Methylethanolamine Phosphate N-Methyltransferase | N-methylethanolaminium phosphate(1-) + S-Adenosyl-L-methionine <-> Phosphodimethylethanolamine + S-Adenosyl-L-homocysteine + 2 H+ | cytosol | 2.1.1.103 | cobA | -

Genes: HMPREF1385_RS09550, HMPREF1385_RS03110, cobA

Subsystem: Sphingolipid metabolism